A KEGG organism pathway
Organism: Candidatus Pseudothioglobus singularis (Prokaryotes > Bacteria > other Gammaproteobacteria > Pseudothioglobus)
The steps and any description are KEGG's general ones. This genome's genes are matched to them by orthology.

Reaction sequence 1:
1. L-Glutamate => L-Glutamyl-tRNA(Glu). tRNA(Glu) + L-Glutamate + ATP <=> L-Glutamyl-tRNA(Glu) + Diphosphate + AMP (R05578, EC 6.1.1.17). Catalysed by glutamyl-tRNA synthetase: gltX (W908_03830).
2. L-Glutamyl-tRNA(Glu) => (S)-4-Amino-5-oxopentanoate. L-Glutamyl-tRNA(Glu) + NADPH + H+ <=> (S)-4-Amino-5-oxopentanoate + tRNA(Glu) + NADP+ (R04109, EC 1.2.1.70). Catalysed by glutamyl-tRNA reductase: W908_02710.
3. (S)-4-Amino-5-oxopentanoate => 5-Aminolevulinate. 5-Aminolevulinate <=> (S)-4-Amino-5-oxopentanoate (R02272, EC 5.4.3.8). Catalysed by glutamate-1-semialdehyde 2,1-aminomutase: W908_01720.
4. 5-Aminolevulinate => Porphobilinogen. 2 5-Aminolevulinate <=> Porphobilinogen + 2 H2O (R00036, EC 4.2.1.24). Catalysed by porphobilinogen synthase: W908_03030.
5. Porphobilinogen => Hydroxymethylbilane. 4 Porphobilinogen + H2O <=> Hydroxymethylbilane + 4 Ammonia (R00084, EC 2.5.1.61). Catalysed by hydroxymethylbilane synthase: W908_02400.
6. Hydroxymethylbilane => Uroporphyrinogen III. Hydroxymethylbilane <=> Uroporphyrinogen III + H2O (R03165, EC 4.2.1.75). Catalysed by uroporphyrinogen-III synthase: W908_06790.
7. Uroporphyrinogen III => Coproporphyrinogen III. Uroporphyrinogen III <=> Coproporphyrinogen III + 4 CO2 (R03197, EC 4.1.1.37). Catalysed by uroporphyrinogen decarboxylase: hemE (W908_07905).
8. Coproporphyrinogen III => Protoporphyrinogen IX. Coproporphyrinogen III + Oxygen <=> Protoporphyrinogen IX + 2 CO2 + 2 H2O (R03220, EC 1.3.3.3). Catalysed by coproporphyrinogen III oxidase: W908_04000.
9. Protoporphyrinogen IX => Protoporphyrin. Protoporphyrinogen IX + 3 Acceptor <=> Protoporphyrin + 3 Reduced acceptor (R12605, EC 1.3.99.-). Catalysed by protoporphyrinogen IX oxidase: W908_02415.
10. Protoporphyrin => Heme. Protoporphyrin + Fe2+ <=> Heme + 2 H+ (R00310, EC 4.98.1.1). Catalysed by protoporphyrin/coproporphyrin ferrochelatase: hemH (W908_05035).

Reaction sequence 2:
1. Malonyl-[acyl-carrier protein] => Malonyl-[acp] methyl ester. S-Adenosyl-L-methionine + Malonyl-[acyl-carrier protein] <=> S-Adenosyl-L-homocysteine + Malonyl-[acp] methyl ester (R09543, EC 2.1.1.197). Catalysed by malonyl-CoA O-methyltransferase: W908_01985.
2. Malonyl-[acp] methyl ester => 3-Ketoglutaryl-[acp] methyl ester. Malonyl-[acp] methyl ester + Malonyl-[acyl-carrier protein] <=> 3-Ketoglutaryl-[acp] methyl ester + CO2 + Acyl-carrier protein (R10115, EC 2.3.1.179, 2.3.1.41). Catalysed by 3-oxoacyl-[acyl-carrier-protein] synthase I: W908_07755; 3-oxoacyl-[acyl-carrier-protein] synthase II: W908_04160.
3. 3-Ketoglutaryl-[acp] methyl ester => 3-Hydroxyglutaryl-[acp] methyl ester. 3-Ketoglutaryl-[acp] methyl ester + NADPH + H+ <=> 3-Hydroxyglutaryl-[acp] methyl ester + NADP+ (R10116, EC 1.1.1.100). Catalysed by 3-oxoacyl-[acyl-carrier protein] reductase: fabG (W908_07230).
4. 3-Hydroxyglutaryl-[acp] methyl ester => Enoylglutaryl-[acp] methyl ester. 3-Hydroxyglutaryl-[acp] methyl ester <=> Enoylglutaryl-[acp] methyl ester + H2O (R10117, EC 4.2.1.59). Catalysed by 3-hydroxyacyl-[acyl-carrier-protein] dehydratase: W908_04210.
5. Enoylglutaryl-[acp] methyl ester => Glutaryl-[acp] methyl ester. Enoylglutaryl-[acp] methyl ester + NADPH + H+ <=> Glutaryl-[acp] methyl ester + NADP+ (R10118, EC 1.3.1.10). Catalysed by enoyl-[acyl-carrier protein] reductase I: W908_05890.
6. Glutaryl-[acp] methyl ester => 3-Ketopimeloyl-[acp] methyl ester. Glutaryl-[acp] methyl ester + Malonyl-[acyl-carrier protein] <=> 3-Ketopimeloyl-[acp] methyl ester + CO2 + Acyl-carrier protein (R10119, EC 2.3.1.179, 2.3.1.41). Catalysed by 3-oxoacyl-[acyl-carrier-protein] synthase I: W908_07755; 3-oxoacyl-[acyl-carrier-protein] synthase II: W908_04160.
7. 3-Ketopimeloyl-[acp] methyl ester => 3-Hydroxypimeloyl-[acp] methyl ester. 3-Ketopimeloyl-[acp] methyl ester + NADPH + H+ <=> 3-Hydroxypimeloyl-[acp] methyl ester + NADP+ (R10120, EC 1.1.1.100). Catalysed by 3-oxoacyl-[acyl-carrier protein] reductase: fabG.
8. 3-Hydroxypimeloyl-[acp] methyl ester => Enoylpimeloyl-[acp] methyl ester. 3-Hydroxypimeloyl-[acp] methyl ester <=> Enoylpimeloyl-[acp] methyl ester + H2O (R10121, EC 4.2.1.59). Catalysed by 3-hydroxyacyl-[acyl-carrier-protein] dehydratase: W908_04210.
9. Enoylpimeloyl-[acp] methyl ester => Pimeloyl-[acyl-carrier protein] methyl ester. Enoylpimeloyl-[acp] methyl ester + NADPH + H+ <=> Pimeloyl-[acyl-carrier protein] methyl ester + NADP+ (R10122, EC 1.3.1.10). Catalysed by enoyl-[acyl-carrier protein] reductase I: W908_05890.
10. Pimeloyl-[acyl-carrier protein] methyl ester => Pimeloyl-[acyl-carrier protein]. Pimeloyl-[acyl-carrier protein] methyl ester + H2O <=> Pimeloyl-[acyl-carrier protein] + Methanol (R09725, EC 3.1.1.85). Catalysed by pimeloyl-[acyl-carrier protein] methyl ester esterase: W908_06705.

Reaction sequence 3:
1. L-Glutamyl-tRNA(Glu) => (S)-4-Amino-5-oxopentanoate. Reaction R04109 (W908_02710), as in step 2 of reaction sequence 1.
2. (S)-4-Amino-5-oxopentanoate => 5-Aminolevulinate. Reaction R02272 (W908_01720), as in step 3 of reaction sequence 1.
3. 5-Aminolevulinate => Porphobilinogen. Reaction R00036 (W908_03030), as in step 4 of reaction sequence 1.
4. Porphobilinogen => Hydroxymethylbilane. Reaction R00084 (W908_02400), as in step 5 of reaction sequence 1.
5. Hydroxymethylbilane => Uroporphyrinogen III. Reaction R03165 (W908_06790), as in step 6 of reaction sequence 1.
6. Uroporphyrinogen III => Precorrin 2. 2 S-Adenosyl-L-methionine + Uroporphyrinogen III <=> 2 S-Adenosyl-L-homocysteine + Precorrin 2 (R03194, EC 2.1.1.107). Catalysed by uroporphyrin-III C-methyltransferase / precorrin-2 dehydrogenase / sirohydrochlorin ferrochelatase: W908_02050.
7. Precorrin 2 => Sirohydrochlorin. Precorrin 2 + NAD+ <=> Sirohydrochlorin + NADH + H+ (R03947, EC 1.3.1.76). Catalysed by uroporphyrin-III C-methyltransferase / precorrin-2 dehydrogenase / sirohydrochlorin ferrochelatase: W908_02050.
8. Sirohydrochlorin => Siroheme. Siroheme + 2 H+ <=> Fe2+ + Sirohydrochlorin (R02864, EC 4.99.1.4). Catalysed by uroporphyrin-III C-methyltransferase / precorrin-2 dehydrogenase / sirohydrochlorin ferrochelatase: W908_02050; sirohydrochlorin ferrochelatase: W908_05040.

Reaction sequence 4:
1. UMP <=> UDP. ATP + UMP <=> ADP + UDP (R00158, EC 2.7.4.22). Catalysed by uridylate kinase: W908_02015.
2. UDP <=> UTP. ATP + UDP <=> ADP + UTP (R00156, EC 2.7.4.6). Catalysed by nucleoside-diphosphate kinase: W908_02860.
3. UTP => CTP. ATP + UTP + Ammonia <=> ADP + Orthophosphate + CTP (R00571, EC 6.3.4.2). Catalysed by CTP synthase: pyrG (W908_06020). Alternatively: ATP + UTP + L-Glutamine + H2O <=> ADP + Orthophosphate + CTP + L-Glutamate (R00573, EC 6.3.4.2). Catalysed by CTP synthase: pyrG.
4. CTP <=> CDP. ATP + CDP <=> ADP + CTP (R00570, EC 2.7.4.6). Catalysed by nucleoside-diphosphate kinase: W908_02860.

Reaction sequence 5:
1. L-Aspartate => Iminoaspartate. L-Aspartate + Oxygen <=> Iminoaspartate + Hydrogen peroxide (R00481, EC 1.4.3.16). Catalysed by L-aspartate oxidase: W908_07515.
2. Iminoaspartate => Quinolinate. Quinolinate + 2 H2O + Orthophosphate <=> Iminoaspartate + Glycerone phosphate (R04292, EC 2.5.1.72). Catalysed by quinolinate synthase: W908_02920.
3. Quinolinate => Nicotinate D-ribonucleotide. Nicotinate D-ribonucleotide + Diphosphate + CO2 <=> Quinolinate + 5-Phospho-alpha-D-ribose 1-diphosphate (R03348, EC 2.4.2.19). Catalysed by nicotinate-nucleotide pyrophosphorylase (carboxylating): W908_00740.
4. Nicotinate D-ribonucleotide => Deamino-NAD+. ATP + Nicotinate D-ribonucleotide <=> Diphosphate + Deamino-NAD+ (R03005, EC 2.7.7.18). Catalysed by nicotinate-nucleotide adenylyltransferase: W908_06455.
5. Deamino-NAD+ => NAD+. ATP + Deamino-NAD+ + L-Glutamine + H2O <=> AMP + Diphosphate + NAD+ + L-Glutamate (R00257, EC 6.3.5.1). Catalysed by NAD+ synthase (glutamine-hydrolysing): W908_04350.

Reaction sequence 6:
1. Pimeloyl-[acyl-carrier protein] => 8-Amino-7-oxononanoate. Pimeloyl-[acyl-carrier protein] + L-Alanine <=> 8-Amino-7-oxononanoate + Acyl-carrier protein + CO2 (R10124, EC 2.3.1.47). Catalysed by 8-amino-7-oxononanoate synthase: W908_06700.
2. New starting compound: Pimeloyl-CoA => 8-Amino-7-oxononanoate. Pimeloyl-CoA + L-Alanine <=> 8-Amino-7-oxononanoate + CoA + CO2 (R03210, EC 2.3.1.47). Catalysed by 8-amino-7-oxononanoate synthase: W908_06700.
3. 8-Amino-7-oxononanoate => 7,8-Diaminononanoate. S-Adenosyl-L-methionine + 8-Amino-7-oxononanoate <=> S-Adenosyl-4-methylthio-2-oxobutanoate + 7,8-Diaminononanoate (R03231, EC 2.6.1.62). Catalysed by adenosylmethionine---8-amino-7-oxononanoate aminotransferase: W908_00815.
4. 7,8-Diaminononanoate => Dethiobiotin. ATP + 7,8-Diaminononanoate + CO2 <=> ADP + Orthophosphate + Dethiobiotin (R03182, EC 6.3.3.3). Catalysed by dethiobiotin synthetase: W908_08740.
5. Dethiobiotin => Biotin. Dethiobiotin + Sulfur donor + 2 S-Adenosyl-L-methionine + 2 e- + 2 H+ <=> Biotin + 2 L-Methionine + 2 5'-Deoxyadenosine (R01078, EC 2.8.1.6). Catalysed by biotin synthase: W908_04010.

Reaction sequence 7:
1. GTP => (8S)-3',8-Cyclo-7,8-dihydroguanosine 5'-triphosphate. GTP + S-Adenosyl-L-methionine + Reduced acceptor <=> (8S)-3',8-Cyclo-7,8-dihydroguanosine 5'-triphosphate + 5'-Deoxyadenosine + L-Methionine + Acceptor (R09394, EC 4.1.99.22). Catalysed by GTP 3',8-cyclase: W908_06095.
2. (8S)-3',8-Cyclo-7,8-dihydroguanosine 5'-triphosphate => Precursor Z. (8S)-3',8-Cyclo-7,8-dihydroguanosine 5'-triphosphate + H2O <=> Precursor Z + Diphosphate (R11372, EC 4.6.1.17). Catalysed by cyclic pyranopterin monophosphate synthase: moaC (W908_06090).
3. Precursor Z => Molybdopterin. Precursor Z + 2 Thiocarboxy-[sulfur-carrier protein] <=> Molybdopterin + 2 Sulfur-carrier protein (R09395, EC 2.8.1.12). Catalysed by molybdopterin synthase catalytic subunit: moaE (W908_06075).
4. Molybdopterin => Adenylated molybdopterin. ATP + Molybdopterin <=> Diphosphate + Adenylated molybdopterin (R09726, EC 2.7.7.75). Catalysed by molybdopterin adenylyltransferase: W908_06105.
5. Adenylated molybdopterin => Molybdoenzyme molybdenum cofactor. Adenylated molybdopterin + Molybdate <=> Molybdoenzyme molybdenum cofactor + AMP + H2O (R09735, EC 2.10.1.1). Catalysed by molybdopterin molybdotransferase: W908_06085.

Reaction sequence 8:
1. IMP => N6-(1,2-Dicarboxyethyl)-AMP. GTP + IMP + L-Aspartate <=> GDP + Orthophosphate + N6-(1,2-Dicarboxyethyl)-AMP (R01135, EC 6.3.4.4). Catalysed by adenylosuccinate synthase: W908_03930.
2. N6-(1,2-Dicarboxyethyl)-AMP => AMP. N6-(1,2-Dicarboxyethyl)-AMP <=> Fumarate + AMP (R01083, EC 4.3.2.2). Catalysed by adenylosuccinate lyase: W908_07640.
3. AMP => ADP. ATP + AMP <=> 2 ADP (R00127, EC 2.7.4.3). Catalysed by adenylate kinase: W908_00665.
4. ADP => ATP. ATP + NDP <=> ADP + Nucleoside triphosphate (R00331, EC 2.7.4.6). Catalysed by nucleoside-diphosphate kinase: W908_02860.

Reaction sequence 9:
1. Tetrahydrofolate => 5,10-Methylenetetrahydrofolate. 5,10-Methylenetetrahydrofolate + Glycine + H2O <=> Tetrahydrofolate + L-Serine (R00945, EC 2.1.2.1). Catalysed by glycine hydroxymethyltransferase: W908_04665.
2. 5,10-Methylenetetrahydrofolate <=> 5,10-Methenyltetrahydrofolate. 5,10-Methylenetetrahydrofolate + NADP+ <=> 5,10-Methenyltetrahydrofolate + NADPH (R01220, EC 1.5.1.5). Catalysed by methylenetetrahydrofolate dehydrogenase (NADP+) / methenyltetrahydrofolate cyclohydrolase: W908_05640, W908_06730.
3. 5,10-Methenyltetrahydrofolate <=> 10-Formyltetrahydrofolate. 5,10-Methenyltetrahydrofolate + H2O <=> 10-Formyltetrahydrofolate + H+ (R01655, EC 3.5.4.9). Catalysed by methylenetetrahydrofolate dehydrogenase (NADP+) / methenyltetrahydrofolate cyclohydrolase: W908_05640, W908_06730.
4. 10-Formyltetrahydrofolate => Tetrahydrofolate. Tetrahydrofolate + Formate + ATP <=> ADP + Orthophosphate + 10-Formyltetrahydrofolate (R00943, EC 6.3.4.3). Catalysed by formate--tetrahydrofolate ligase: W908_08070.

Reaction sequence 10:
1. Octanoyl-[acp] => [Lipoyl-carrier protein E2]-N6-octanoyl-L-lysine. Octanoyl-[acp] + Lipoyl-carrier protein E2 <=> [Lipoyl-carrier protein E2]-N6-octanoyl-L-lysine + Acyl-carrier protein (R12427, EC 2.3.1.181). Catalysed by lipoyl(octanoyl) transferase: W908_04270.
2. [Lipoyl-carrier protein E2]-N6-octanoyl-L-lysine => Enzyme N6-(dihydrolipoyl)lysine. [Lipoyl-carrier protein E2]-N6-octanoyl-L-lysine + [Fe-S] cluster scaffold protein carrying a [4Fe-4S]2+ cluster + 2 S-Adenosyl-L-methionine + 2 Reduced [2Fe-2S] ferredoxin + 8 H+ <=> Enzyme N6-(dihydrolipoyl)lysine + [Fe-S] cluster scaffold protein + 2 Hydrogen sulfide + 4 Fe2+ + 2 L-Methionine + 2 5'-Deoxyadenosine + 2 Oxidized [2Fe-2S] ferredoxin (R12423, EC 2.8.1.8). Catalysed by lipoyl synthase: W908_04265.
3. From the substrate of step 1: Octanoyl-[acp] => [Glycine cleavage system H]-N6-octanoyl-L-lysine. Octanoyl-[acp] + Glycine cleavage system H <=> [Glycine cleavage system H]-N6-octanoyl-L-lysine + Acyl-carrier protein (R12428, EC 2.3.1.181). Catalysed by lipoyl(octanoyl) transferase: W908_04270.
4. [Glycine cleavage system H]-N6-octanoyl-L-lysine => Dihydrolipoylprotein. [Glycine cleavage system H]-N6-octanoyl-L-lysine + [Fe-S] cluster scaffold protein carrying a [4Fe-4S]2+ cluster + 2 S-Adenosyl-L-methionine + 2 Reduced [2Fe-2S] ferredoxin + 8 H+ <=> Dihydrolipoylprotein + [Fe-S] cluster scaffold protein + 2 Hydrogen sulfide + 4 Fe2+ + 2 L-Methionine + 2 5'-Deoxyadenosine + 2 Oxidized [2Fe-2S] ferredoxin (R12424, EC 2.8.1.8). Catalysed by lipoyl synthase: W908_04265.

Reaction sequence 11:
1. L-Glutamate => gamma-L-Glutamyl-L-cysteine. ATP + L-Glutamate + L-Cysteine <=> ADP + Orthophosphate + gamma-L-Glutamyl-L-cysteine (R00894, EC 6.3.2.2). Catalysed by glutamate---cysteine ligase: W908_07830.
2. gamma-L-Glutamyl-L-cysteine => Glutathione. ATP + gamma-L-Glutamyl-L-cysteine + Glycine <=> ADP + Orthophosphate + Glutathione (R00497, EC 6.3.2.3). Catalysed by glutathione synthase: W908_08460.

Reaction sequence 12 (genes listed for only part of it):
1. GTP => 2,5-Diamino-6-(5-phospho-D-ribosylamino)pyrimidin-4(3H)-one. GTP + 4 H2O <=> Formate + 2,5-Diamino-6-(5-phospho-D-ribosylamino)pyrimidin-4(3H)-one + 2 Orthophosphate (R00425, EC 3.5.4.25). Catalysed by 3,4-dihydroxy 2-butanone 4-phosphate synthase / GTP cyclohydrolase II: W908_04035.
2. 2,5-Diamino-6-(5-phospho-D-ribosylamino)pyrimidin-4(3H)-one => 5-Amino-6-(5'-phosphoribosylamino)uracil. 2,5-Diamino-6-(5-phospho-D-ribosylamino)pyrimidin-4(3H)-one + H2O <=> 5-Amino-6-(5'-phosphoribosylamino)uracil + Ammonia (R03459, EC 3.5.4.26). Catalysed by diaminohydroxyphosphoribosylaminopyrimidine deaminase / 5-amino-6-(5-phosphoribosylamino)uracil reductase: W908_02290.
3. 5-Amino-6-(5'-phosphoribosylamino)uracil => 5-Amino-6-(5'-phospho-D-ribitylamino)uracil. 5-Amino-6-(5'-phospho-D-ribitylamino)uracil + NADP+ <=> 5-Amino-6-(5'-phosphoribosylamino)uracil + NADPH + H+ (R03458, EC 1.1.1.193). Catalysed by diaminohydroxyphosphoribosylaminopyrimidine deaminase / 5-amino-6-(5-phosphoribosylamino)uracil reductase: W908_02290.
4. 5-Amino-6-(5'-phospho-D-ribitylamino)uracil => 5-Amino-6-(1-D-ribitylamino)uracil. Reaction R07280. No gene is listed for this step.
5. New starting compound: D-Ribulose 5-phosphate => L-3,4-Dihydroxybutan-2-one 4-phosphate. D-Ribulose 5-phosphate <=> L-3,4-Dihydroxybutan-2-one 4-phosphate + Formate (R07281, EC 4.1.99.12). Catalysed by 3,4-dihydroxy 2-butanone 4-phosphate synthase / GTP cyclohydrolase II: W908_04035.
6. 5-Amino-6-(1-D-ribitylamino)uracil + L-3,4-Dihydroxybutan-2-one 4-phosphate => 6,7-Dimethyl-8-(D-ribityl)lumazine. 5-Amino-6-(1-D-ribitylamino)uracil + L-3,4-Dihydroxybutan-2-one 4-phosphate <=> 6,7-Dimethyl-8-(D-ribityl)lumazine + 2 H2O + Orthophosphate (R04457, EC 2.5.1.78). Catalysed by 6,7-dimethyl-8-ribityllumazine synthase: ribH (W908_04040).
7. 6,7-Dimethyl-8-(D-ribityl)lumazine => Riboflavin. 2 6,7-Dimethyl-8-(D-ribityl)lumazine <=> Riboflavin + 5-Amino-6-(1-D-ribitylamino)uracil (R00066, EC 2.5.1.9). Catalysed by riboflavin synthase: W908_04030.
8. Riboflavin => FMN. ATP + Riboflavin <=> ADP + FMN (R00549, EC 2.7.1.26). Catalysed by riboflavin kinase / FMN adenylyltransferase: W908_08695.
9. FMN => FAD. ATP + FMN <=> Diphosphate + FAD (R00161, EC 2.7.7.2). Catalysed by riboflavin kinase / FMN adenylyltransferase: W908_08695.

Reaction sequence 13 (genes listed for only part of it):
1. GTP => 2,5-Diamino-6-(5-phospho-D-ribosylamino)pyrimidin-4(3H)-one. Reaction R00425 (W908_04035), as in step 1 of reaction sequence 12.
2. 2,5-Diamino-6-(5-phospho-D-ribosylamino)pyrimidin-4(3H)-one => Dihydroneopterin phosphate. Reaction R11072. No gene is listed for this step.
3. Dihydroneopterin phosphate => 7,8-Dihydroneopterin. Reaction R04621. No gene is listed for this step.
4. 7,8-Dihydroneopterin => 6-(Hydroxymethyl)-7,8-dihydropterin. 7,8-Dihydroneopterin <=> Glycolaldehyde + 6-(Hydroxymethyl)-7,8-dihydropterin (R03504, EC 4.1.2.25). Catalysed by 7,8-dihydroneopterin aldolase/epimerase/oxygenase: folB (W908_07460).
5. 6-(Hydroxymethyl)-7,8-dihydropterin => 6-Hydroxymethyl-7,8-dihydropterin diphosphate. ATP + 6-(Hydroxymethyl)-7,8-dihydropterin <=> AMP + 6-Hydroxymethyl-7,8-dihydropterin diphosphate (R03503, EC 2.7.6.3). Catalysed by 2-amino-4-hydroxy-6-hydroxymethyldihydropteridine diphosphokinase: W908_03055, W908_07455.
6. From the product of step 4: 6-(Hydroxymethyl)-7,8-dihydropterin => Dihydropteroate. 6-(Hydroxymethyl)-7,8-dihydropterin + 4-Aminobenzoate <=> Dihydropteroate + H2O (R03066, EC 2.5.1.15). Catalysed by dihydropteroate synthase: folP (W908_01170).
7. From the product of step 5: 6-Hydroxymethyl-7,8-dihydropterin diphosphate => Dihydropteroate. 6-Hydroxymethyl-7,8-dihydropterin diphosphate + 4-Aminobenzoate <=> Diphosphate + Dihydropteroate (R03067, EC 2.5.1.15). Catalysed by dihydropteroate synthase: folP.
8. Dihydropteroate => Dihydrofolate. ATP + Dihydropteroate + L-Glutamate <=> ADP + Orthophosphate + Dihydrofolate (R02237, EC 6.3.2.12, 6.3.2.17). Catalysed by dihydrofolate synthase / folylpolyglutamate synthase: W908_07730.
9. Dihydrofolate <=> Tetrahydrofolate. Tetrahydrofolate + NAD+ <=> Dihydrofolate + NADH + H+ (R00936, EC 1.5.1.3). Catalysed by dihydrofolate reductase: W908_07860. Alternatively: Tetrahydrofolate + NADP+ <=> Dihydrofolate + NADPH + H+ (R00939, EC 1.5.1.3). Catalysed by dihydrofolate reductase: W908_07860.

Reaction sequence 14:
1. L-Glutamine => Carbamoyl phosphate. 2 ATP + L-Glutamine + HCO3- + H2O <=> 2 ADP + Orthophosphate + L-Glutamate + Carbamoyl phosphate (R00575, EC 6.3.5.5). Catalysed by carbamoyl-phosphate synthase large subunit: carB (W908_06865); carbamoyl-phosphate synthase small subunit: W908_06870.
2. Carbamoyl phosphate => N-Carbamoyl-L-aspartate. Carbamoyl phosphate + L-Aspartate <=> Orthophosphate + N-Carbamoyl-L-aspartate (R01397, EC 2.1.3.2). Catalysed by aspartate carbamoyltransferase catalytic subunit: pyrB (W908_08485).
3. N-Carbamoyl-L-aspartate => (S)-Dihydroorotate. (S)-Dihydroorotate + H2O <=> N-Carbamoyl-L-aspartate (R01993, EC 3.5.2.3). Catalysed by dihydroorotase: W908_08700.
4. (S)-Dihydroorotate => Orotate. (S)-Dihydroorotate + NAD+ <=> Orotate + H+ + NADH (R01869, EC 1.3.1.14). Catalysed by dihydroorotate dehydrogenase electron transfer subunit: W908_01780; dihydroorotate dehydrogenase (NAD+) catalytic subunit: W908_08745.
5. Orotate + 5-Phospho-alpha-D-ribose 1-diphosphate => Orotidine 5'-phosphate. Orotidine 5'-phosphate + Diphosphate <=> Orotate + 5-Phospho-alpha-D-ribose 1-diphosphate (R01870, EC 2.4.2.10). Catalysed by orotate phosphoribosyltransferase: pyrE (W908_07710).
6. Orotidine 5'-phosphate => UMP. Orotidine 5'-phosphate <=> UMP + CO2 (R00965, EC 4.1.1.23). Catalysed by orotidine-5'-phosphate decarboxylase: W908_03475.

Reaction sequence 15 (genes listed for only part of it):
1. Chorismate <=> 4-Hydroxybenzoate. 4-Hydroxybenzoate + Pyruvate <=> Chorismate (R01302, EC 4.1.3.40). Catalysed by chorismate lyase: W908_07325.
2. 4-Hydroxybenzoate + all-trans-Polyprenyl diphosphate => 4-Hydroxy-3-polyprenylbenzoate. all-trans-Polyprenyl diphosphate + 4-Hydroxybenzoate <=> 4-Hydroxy-3-polyprenylbenzoate + Diphosphate (R05000, EC 2.5.1.39). Catalysed by 4-hydroxybenzoate polyprenyltransferase: ubiA (W908_07995).
3. 4-Hydroxy-3-polyprenylbenzoate => 2-Polyprenylphenol. Reaction R04985. No gene is listed for this step.
4. 2-Polyprenylphenol => 2-Polyprenyl-6-hydroxyphenol. 2-Polyprenylphenol + NADPH + H+ + Oxygen <=> 2-Polyprenyl-6-hydroxyphenol + NADP+ + H2O (R08768, EC 1.14.13.240). Catalysed by 2-polyprenylphenol 6-hydroxylase: W908_07575.
5. 2-Polyprenyl-6-hydroxyphenol => 2-Polyprenyl-6-methoxyphenol. 2-Polyprenyl-6-hydroxyphenol + S-Adenosyl-L-methionine <=> 2-Polyprenyl-6-methoxyphenol + S-Adenosyl-L-homocysteine (R08769, EC 2.1.1.222). Catalysed by 2-polyprenyl-6-hydroxyphenyl methylase / 3-demethylubiquinone-9 3-methyltransferase: W908_05565.
6. 2-Polyprenyl-6-methoxyphenol => 2-Methoxy-6-all-trans-polyprenyl-1,4-benzoquinol. Reaction R12658. No gene is listed for this step.
7. 2-Methoxy-6-all-trans-polyprenyl-1,4-benzoquinol => 5-Methoxy-2-methyl-3-(all-trans-polyprenyl)benzene-1,4-diol. S-Adenosyl-L-methionine + 2-Methoxy-6-all-trans-polyprenyl-1,4-benzoquinol <=> S-Adenosyl-L-homocysteine + 5-Methoxy-2-methyl-3-(all-trans-polyprenyl)benzene-1,4-diol (R09737, EC 2.1.1.201). Catalysed by demethylmenaquinone methyltransferase / 2-methoxy-6-polyprenyl-1,4-benzoquinol methylase: ubiE (W908_00170).
8. 5-Methoxy-2-methyl-3-(all-trans-polyprenyl)benzene-1,4-diol => 3-Demethylubiquinol. Reaction R12067. No gene is listed for this step.
9. 3-Demethylubiquinol => Ubiquinol. S-Adenosyl-L-methionine + 3-Demethylubiquinol <=> S-Adenosyl-L-homocysteine + Ubiquinol (R12657, EC 2.1.1.64). Catalysed by 2-polyprenyl-6-hydroxyphenyl methylase / 3-demethylubiquinone-9 3-methyltransferase: W908_05565.

Reaction sequence 16 (genes listed for only part of it):
1. D-Erythrose 4-phosphate <=> 4-Phospho-D-erythronate. Reaction R01825. No gene is listed for this step.
2. 4-Phospho-D-erythronate <=> 2-Oxo-3-hydroxy-4-phosphobutanoate. 4-Phospho-D-erythronate + NAD+ <=> 2-Oxo-3-hydroxy-4-phosphobutanoate + NADH + H+ (R04210, EC 1.1.1.290). Catalysed by erythronate-4-phosphate dehydrogenase: W908_06050.
3. 2-Oxo-3-hydroxy-4-phosphobutanoate <=> O-Phospho-4-hydroxy-L-threonine. O-Phospho-4-hydroxy-L-threonine + 2-Oxoglutarate <=> 2-Oxo-3-hydroxy-4-phosphobutanoate + L-Glutamate (R05085, EC 2.6.1.52). Catalysed by phosphoserine aminotransferase: W908_03410.
4. O-Phospho-4-hydroxy-L-threonine => 2-Amino-3-oxo-4-phosphonooxybutyrate. O-Phospho-4-hydroxy-L-threonine + NAD+ <=> 2-Amino-3-oxo-4-phosphonooxybutyrate + NADH + H+ (R05681, EC 1.1.1.262). Catalysed by 4-hydroxythreonine-4-phosphate dehydrogenase: W908_04255.
5. 2-Amino-3-oxo-4-phosphonooxybutyrate => 3-Amino-2-oxopropyl phosphate. 2-Amino-3-oxo-4-phosphonooxybutyrate <=> 3-Amino-2-oxopropyl phosphate + CO2 (R07406, EC 1.1.1.262). Catalysed by 4-hydroxythreonine-4-phosphate dehydrogenase: W908_04255.
6. 3-Amino-2-oxopropyl phosphate => Pyridoxine phosphate. 3-Amino-2-oxopropyl phosphate + 1-Deoxy-D-xylulose 5-phosphate <=> Pyridoxine phosphate + Orthophosphate + 2 H2O (R05838, EC 2.6.99.2). Catalysed by pyridoxine 5-phosphate synthase: W908_04405.
7. Pyridoxine phosphate => Pyridoxal phosphate. Pyridoxine phosphate + Oxygen <=> Hydrogen peroxide + Pyridoxal phosphate (R00278, EC 1.4.3.5). Catalysed by pyridoxamine 5'-phosphate oxidase: W908_03505.

Reaction sequence 17 (genes listed for only part of it):
1. Sulfur-carrier protein => Adenylyl-[sulfur-carrier protein]. Reaction R07459. No gene is listed for this step.
2. Adenylyl-[sulfur-carrier protein] => Thiocarboxy-[sulfur-carrier protein]. Reaction R07461. No gene is listed for this step.
3. New starting compound: L-Tyrosine => Iminoglycine. Reaction R10246. No gene is listed for this step.
4. 1-Deoxy-D-xylulose 5-phosphate + Iminoglycine + Thiocarboxy-[sulfur-carrier protein] => 2-[(2R,5Z)-2-Carboxy-4-methylthiazol-5(2H)-ylidene]ethyl phosphate. 1-Deoxy-D-xylulose 5-phosphate + Iminoglycine + Thiocarboxy-[sulfur-carrier protein] <=> 2-[(2R,5Z)-2-Carboxy-4-methylthiazol-5(2H)-ylidene]ethyl phosphate + Sulfur-carrier protein + 2 H2O (R10247, EC 2.8.1.10). Catalysed by thiazole synthase: W908_06695.
5. 2-[(2R,5Z)-2-Carboxy-4-methylthiazol-5(2H)-ylidene]ethyl phosphate => 2-(2-Carboxy-4-methylthiazol-5-yl)ethyl phosphate. Reaction R09977. No gene is listed for this step.
6. New starting compound: Aminoimidazole ribotide => 4-Amino-2-methyl-5-(phosphooxymethyl)pyrimidine. Aminoimidazole ribotide + S-Adenosyl-L-methionine <=> 4-Amino-2-methyl-5-(phosphooxymethyl)pyrimidine + 5'-Deoxyadenosine + L-Methionine + Formate + CO (R03472, EC 4.1.99.17). Catalysed by phosphomethylpyrimidine synthase: W908_03035.
7. 4-Amino-2-methyl-5-(phosphooxymethyl)pyrimidine => 4-Amino-5-hydroxymethyl-2-methylpyrimidine diphosphate. ATP + 4-Amino-2-methyl-5-(phosphooxymethyl)pyrimidine <=> ADP + 4-Amino-5-hydroxymethyl-2-methylpyrimidine diphosphate (R04509, EC 2.7.4.7). Catalysed by hydroxymethylpyrimidine/phosphomethylpyrimidine kinase: W908_07445.
8. 4-Amino-5-hydroxymethyl-2-methylpyrimidine diphosphate + 2-(2-Carboxy-4-methylthiazol-5-yl)ethyl phosphate => Thiamin monophosphate. 4-Amino-5-hydroxymethyl-2-methylpyrimidine diphosphate + 2-(2-Carboxy-4-methylthiazol-5-yl)ethyl phosphate <=> Thiamin monophosphate + Diphosphate + CO2 (R10712, EC 2.5.1.3). Catalysed by thiamine-phosphate pyrophosphorylase: W908_00650.
9. Thiamin monophosphate => Thiamin diphosphate. ATP + Thiamin monophosphate <=> ADP + Thiamin diphosphate (R00617, EC 2.7.4.16). Catalysed by thiamine-monophosphate kinase: W908_03080.

Reaction sequence 18 (genes listed for only part of it):
1. L-Valine <=> 3-Methyl-2-oxobutanoic acid. L-Valine + 2-Oxoglutarate <=> 3-Methyl-2-oxobutanoic acid + L-Glutamate (R01214, EC 2.6.1.42). Catalysed by branched-chain amino acid aminotransferase: W908_05005.
2. 3-Methyl-2-oxobutanoic acid => 2-Dehydropantoate. 5,10-Methylenetetrahydrofolate + 3-Methyl-2-oxobutanoic acid + H2O <=> Tetrahydrofolate + 2-Dehydropantoate (R01226, EC 2.1.2.11). Catalysed by 3-methyl-2-oxobutanoate hydroxymethyltransferase: W908_03060.
3. 2-Dehydropantoate => (R)-Pantoate. Reaction R02472. No gene is listed for this step.
4. New starting compound: L-Aspartate => beta-Alanine. Reaction R00489. No gene is listed for this step.
5. (R)-Pantoate + beta-Alanine => Pantothenate. ATP + (R)-Pantoate + beta-Alanine <=> AMP + Diphosphate + Pantothenate (R02473, EC 6.3.2.1). Catalysed by pantoate--beta-alanine ligase: W908_03065.

Reaction sequence 19 (genes listed for only part of it):
1. Pantothenate => D-4'-Phosphopantothenate. ATP + Pantothenate <=> ADP + D-4'-Phosphopantothenate (R03018, EC 2.7.1.33). Catalysed by type III pantothenate kinase: W908_06315.
2. D-4'-Phosphopantothenate => (R)-4'-Phosphopantothenoyl-L-cysteine. Reaction R04230 or R04231. No gene is listed for this step.
3. (R)-4'-Phosphopantothenoyl-L-cysteine => Pantetheine 4'-phosphate. Reaction R03269. No gene is listed for this step.
4. Pantetheine 4'-phosphate => Dephospho-CoA. ATP + Pantetheine 4'-phosphate <=> Diphosphate + Dephospho-CoA (R03035, EC 2.7.7.3). Catalysed by pantetheine-phosphate adenylyltransferase: W908_06230.
5. Dephospho-CoA => CoA. ATP + Dephospho-CoA <=> ADP + CoA (R00130, EC 2.7.1.24). Catalysed by dephospho-CoA kinase: W908_08385.

Further reactions:
- Demethylmenaquinol => Menaquinol. Demethylmenaquinol + S-Adenosyl-L-methionine <=> Menaquinol + S-Adenosyl-L-homocysteine (R09736, EC 2.1.1.163). Catalysed by demethylmenaquinone methyltransferase / 2-methoxy-6-polyprenyl-1,4-benzoquinol methylase: ubiE.
- Cob(II)yrinate a,c diamide => Adenosyl cobyrinate a,c diamide. 2 ATP + 2 Cob(II)yrinate a,c diamide + [Reduced NADPH---hemoprotein reductase] <=> 2 Triphosphate + 2 Adenosyl cobyrinate a,c diamide + [Oxidized NADPH---hemoprotein reductase] (R12184, EC 2.5.1.17). Catalysed by cob(I)alamin adenosyltransferase: W908_04650.
- Coproporphyrin III => Fe-coproporphyrin III. Fe-coproporphyrin III + 2 H+ <=> Coproporphyrin III + Fe2+ (R11329, EC 4.99.1.9). Catalysed by protoporphyrin/coproporphyrin ferrochelatase: hemH.
- 3-Hydroxy-L-kynurenine => 3-Hydroxyanthranilate. 3-Hydroxy-L-kynurenine + H2O <=> 3-Hydroxyanthranilate + L-Alanine (R02668, EC 3.7.1.3). Catalysed by kynureninase: W908_06070, W908_08205.
- D-Glucose 1-phosphate => UDP-glucose. UTP + D-Glucose 1-phosphate <=> Diphosphate + UDP-glucose (R00289, EC 2.7.7.9). Catalysed by UTP--glucose-1-phosphate uridylyltransferase: W908_06950.
- 3-Aminopropanal => beta-Alanine. 3-Aminopropanal + NAD+ + H2O <=> beta-Alanine + NADH + H+ (R00904, EC 1.2.1.3). Catalysed by aldehyde dehydrogenase (NAD+): W908_03365, W908_05380.
- 8-Amino-7-(carboxyamino)nonanoate => Dethiobiotin. 8-Amino-7-(carboxyamino)nonanoate + ATP <=> Dethiobiotin + ADP + Orthophosphate (R12934, EC 6.3.3.3). Catalysed by dethiobiotin synthetase: W908_08740.
- 4-Amino-4-deoxychorismate => 4-Aminobenzoate. 4-Amino-4-deoxychorismate <=> 4-Aminobenzoate + Pyruvate (R05553, EC 4.1.3.38). Catalysed by 4-amino-4-deoxychorismate lyase: W908_01700.
- Heme => Heme O. Heme + H2O + trans,trans-Farnesyl diphosphate <=> Heme O + Diphosphate (R07411, EC 2.5.1.141). Catalysed by heme o synthase: W908_08635.
- Heme O => Heme A. Heme O + H2O + 2 Acceptor <=> Heme A + 2 Reduced acceptor (R07412, EC 1.17.99.9). Catalysed by heme a synthase: W908_08620.
- GTP => 7,8-Dihydroneopterin 3'-triphosphate. GTP + H2O <=> 7,8-Dihydroneopterin 3'-triphosphate + Formate (R00424, EC 3.5.4.16). Catalysed by GTP cyclohydrolase IB: W908_06570.
- 7,8-Dihydroneopterin 3'-triphosphate => 6-Pyruvoyltetrahydropterin. 7,8-Dihydroneopterin 3'-triphosphate <=> 6-Pyruvoyltetrahydropterin + Triphosphate (R04286, EC 4.2.3.12). Catalysed by 6-pyruvoyltetrahydropterin/6-carboxytetrahydropterin synthase: W908_06575.
- 4-Methyl-5-(2-phosphooxyethyl)thiazole + 4-Amino-5-hydroxymethyl-2-methylpyrimidine diphosphate => Thiamin monophosphate. 4-Amino-5-hydroxymethyl-2-methylpyrimidine diphosphate + 4-Methyl-5-(2-phosphooxyethyl)thiazole <=> Diphosphate + Thiamin monophosphate (R03223, EC 2.5.1.3). Catalysed by thiamine-phosphate pyrophosphorylase: W908_00650.
- NAD+ => NADP+. ATP + NAD+ <=> ADP + NADP+ (R00104, EC 2.7.1.23). Catalysed by NAD+ kinase: W908_00250.
- Dihydrofolate <=> Folate. Dihydrofolate + NAD+ <=> Folate + NADH + H+ (R02235, EC 1.5.1.3). Catalysed by dihydrofolate reductase: W908_07860.
- Folate => Tetrahydrofolate. Tetrahydrofolate + 2 NAD+ <=> Folate + 2 NADH + 2 H+ (R00937, EC 1.5.1.3). Catalysed by dihydrofolate reductase: W908_07860.
- Tetrahydrofolate <=> THF-L-glutamate. ATP + Tetrahydrofolate + L-Glutamate <=> ADP + Orthophosphate + THF-L-glutamate (R00942, EC 6.3.2.17). Catalysed by dihydrofolate synthase / folylpolyglutamate synthase: W908_07730.
- Folate => Tetrahydrofolate. Tetrahydrofolate + 2 NADP+ <=> Folate + 2 NADPH + 2 H+ (R00940, EC 1.5.1.3). Catalysed by dihydrofolate reductase: W908_07860.
- Dihydrofolate <=> Folate. Dihydrofolate + NADP+ <=> Folate + NADPH + H+ (R02236, EC 1.5.1.3). Catalysed by dihydrofolate reductase: W908_07860.
- 4-Amino-5-hydroxymethyl-2-methylpyrimidine => 4-Amino-2-methyl-5-(phosphooxymethyl)pyrimidine. ATP + 4-Amino-5-hydroxymethyl-2-methylpyrimidine <=> ADP + 4-Amino-2-methyl-5-(phosphooxymethyl)pyrimidine (R03471, EC 2.7.1.49). Catalysed by hydroxymethylpyrimidine/phosphomethylpyrimidine kinase: W908_07445.
- Enzyme N6-(dihydrolipoyl)lysine <=> Enzyme N6-(lipoyl)lysine. Enzyme N6-(dihydrolipoyl)lysine + NAD+ <=> Enzyme N6-(lipoyl)lysine + NADH + H+ (R07618, EC 1.8.1.4). Catalysed by dihydrolipoyl dehydrogenase: W908_07500.
- L-Methionine => S-Adenosyl-L-methionine. Orthophosphate + Diphosphate + S-Adenosyl-L-methionine <=> ATP + L-Methionine + H2O (R00177, EC 2.5.1.6). Catalysed by S-adenosylmethionine synthetase: W908_02675.
- Cob(I)alamin => Cobamide coenzyme. ATP + Cob(I)alamin <=> Triphosphate + Cobamide coenzyme (R01492, EC 2.5.1.17). Catalysed by cob(I)alamin adenosyltransferase: W908_04650.
- Biopterin => Tetrahydrobiopterin. Tetrahydrobiopterin + 2 NADP+ <=> Biopterin + 2 NADPH + 2 H+ (R01812, EC 1.5.1.33). Catalysed by pteridine reductase: W908_03520.
- L-Cysteine => [Enzyme]-S-sulfanylcysteine. [Enzyme]-cysteine + L-Cysteine <=> [Enzyme]-S-sulfanylcysteine + L-Alanine (R07460, EC 2.8.1.7). Catalysed by cysteine desulfurase: W908_04970.
- Biopterin => 7,8-Dihydrobiopterin. 7,8-Dihydrobiopterin + NADP+ <=> Biopterin + NADPH + H+ (R12644, EC 1.5.1.33). Catalysed by pteridine reductase: W908_03520.
- 7,8-Dihydrobiopterin => Tetrahydrobiopterin. Tetrahydrobiopterin + NADP+ <=> 7,8-Dihydrobiopterin + NADPH + H+ (R11765, EC 1.5.1.3, 1.5.1.33). Catalysed by dihydrofolate reductase: W908_07860; pteridine reductase: W908_03520.
- THF-polyglutamate <=> THF-polyglutamate. ATP + THF-polyglutamate(n) + L-Glutamate <=> ADP + Orthophosphate + THF-polyglutamate(n+1) (R04241, EC 6.3.2.17). Catalysed by dihydrofolate synthase / folylpolyglutamate synthase: W908_07730.

This pathway is Biosynthesis of cofactors - Candidatus Pseudothioglobus singularis.
KEGG pathway tsn01240
Class: Pathway map

Modules complete in this genome:
- Adenine ribonucleotide biosynthesis, IMP => ADP,ATP (M00049)
- Pyrimidine ribonucleotide biosynthesis, UMP => UDP/UTP,CDP/CTP (M00052)
- C1-unit interconversion, prokaryotes (M00140)
- NAD biosynthesis, aspartate => quinolinate => NAD (M00115)
- Glutathione biosynthesis, glutamate => glutathione (M00118)
- Heme biosynthesis, plants and bacteria, glutamate => heme (M00121)
- Biotin biosynthesis, pimeloyl-ACP/CoA => biotin (M00123)
- Pimeloyl-ACP biosynthesis, BioC-BioH pathway, malonyl-ACP => pimeloyl-ACP (M00572)
- Siroheme biosynthesis, glutamyl-tRNA => siroheme (M00846)
- Lipoic acid biosynthesis, plants and bacteria, octanoyl-ACP => dihydrolipoyl-E2/H (M00881)
- Molybdenum cofactor biosynthesis, GTP => molybdenum cofactor (M00880)
